Cardiolipin Biosynthesis CL(i-15:0/18:2(9Z,11Z)/22:0/25:0) (SMP0242410, PW244162)

Organism: Homo sapiens
Category: Metabolite Pathway / Metabolic

Description:
Cardiolipin (CL) is an important component of the inner mitochondrial membrane where it constitutes about 20% of the total lipid composition. It is essential for the optimal function of numerous enzymes that are involved in mitochondrial energy metabolism (Wikipedia). Cardiolipin biosynthesis occurs mainly in the mitochondria, but there also exists an alternative synthesis route for CDP-diacylglycerol that takes place in the endoplasmic reticulum. This second route may supplement this pathway. All membrane-localized enzymes are coloured dark green in the image. First, dihydroxyacetone phosphate (or glycerone phosphate) from glycolysis is used by the cytosolic enzyme glycerol-3-phosphate dehydrogenase [NAD(+)] to synthesize sn-glycerol 3-phosphate. Second, the mitochondrial outer membrane enzyme glycerol-3-phosphate acyltransferase esterifies an acyl-group to the sn-1 position of sn-glycerol 3-phosphate to form 1-acyl-sn-glycerol 3-phosphate (lysophosphatidic acid or LPA). Third, the enzyme 1-acyl-sn-glycerol-3-phosphate acyltransferase converts LPA into phosphatidic acid (PA or 1,2-diacyl-sn-glycerol 3-phosphate) by esterifying an acyl-group to the sn-2 position of the glycerol backbone. PA is then transferred to the inner mitochondrial membrane to continue cardiolipin synthesis. Fourth, magnesium-dependent phosphatidate cytidylyltransferase catalyzes the conversion of PA into CDP-diacylglycerol. Fifth, CDP-diacylglycerol--glycerol-3-phosphate 3-phosphatidyltransferase synthesizes phosphatidylglycerophosphate (PGP). Sixth, phosphatidylglycerophosphatase and protein-tyrosine phosphatase dephosphorylates PGP to form phosphatidylglycerol (PG). Last, cardiolipin synthase catalyzes the synthesis of cardiolipin by transferring a phosphatidyl group from a second CDP-diacylglycerol to PG. It requires a divalent metal cation cofactor.

Proteins:
Glycerol-3-phosphate dehydrogenase [NAD(+)], cytoplasmic (GPD1, P21695); 1-Acyl-sn-glycerol-3-phosphate acyltransferase epsilon (AGPAT5, Q9NUQ2); Phosphatidate cytidylyltransferase 2 (CDS2, O95674); CDP-diacylglycerol--glycerol-3-phosphate 3-phosphatidyltransferase, mitochondrial (PGS1, Q32NB8); Phosphatidylglycerophosphatase and protein-tyrosine phosphatase 1 (PTPMT1, Q8WUK0); Cardiolipin synthase (CRLS1, Q9UJA2); Glycerol-3-phosphate acyltransferase

Genes in the diagram:
GPAM

Metabolites:
(9Z,11Z)-Octadecadienoyl-CoA; CDP-DG(22:0/25:0); CDP-DG(i-15:0/18:2(9Z,11Z)); Coenzyme A; Cytidine monophosphate; Cytidine triphosphate; Dihydroxyacetone phosphate; Glycerol 3-phosphate; Hydrogen Ion; Isopentadecanoyl-CoA; LysoPA(i-15:0/0:0); NAD; NADH; PG(16:0/16:0); Phosphate; Pyrophosphate; Water

Reactions among these elements:
1. Dihydroxyacetone phosphate + NADH => Glycerol 3-phosphate + NAD; enzyme: Glycerol-3-phosphate dehydrogenase [NAD(+)], cytoplasmic (GPD1)
2. Isopentadecanoyl-CoA + Glycerol 3-phosphate => Coenzyme A + LysoPA(i-15:0/0:0); enzyme: Glycerol-3-phosphate acyltransferase

References:
PMID 16678169, PMID 21173190, PMID 22409430, PMID 16460752, PMID 24549054, PMID 7772607, PMID 14702039, PMID 17974005